Cardiolipin Biosynthesis CL(16:1(9Z)/16:1(9Z)/22:5(4Z,7Z,10Z,13Z,16Z)/14:0) (SMP0209826)

Organism: Homo sapiens
Category: Metabolite Pathway / Metabolic

Summary
Cardiolipin (CL) is an important component of the inner mitochondrial membrane where it constitutes about 20% of the total lipid composition. It is essential for the optimal function of numerous enzymes that are involved in mitochondrial energy metabolism (Wikipedia). Cardiolipin biosynthesis occurs mainly in the mitochondria, but there also exists an alternative synthesis route for CDP-diacylglycerol that takes place in the endoplasmic reticulum. This second route may supplement this pathway. All membrane-localized enzymes are coloured dark green in the image. First, dihydroxyacetone phosphate (or glycerone phosphate) from glycolysis is used by the cytosolic enzyme glycerol-3-phosphate dehydrogenase [NAD(+)] to synthesize sn-glycerol 3-phosphate. Second, the mitochondrial outer membrane enzyme glycerol-3-phosphate acyltransferase esterifies an acyl-group to the sn-1 position of sn-glycerol 3-phosphate to form 1-acyl-sn-glycerol 3-phosphate (lysophosphatidic acid or LPA). Third, the enzyme 1-acyl-sn-glycerol-3-phosphate acyltransferase converts LPA into phosphatidic acid (PA or 1,2-diacyl-sn-glycerol 3-phosphate) by esterifying an acyl-group to the sn-2 position of the glycerol backbone. PA is then transferred to the inner mitochondrial membrane to continue cardiolipin synthesis. Fourth, magnesium-dependent phosphatidate cytidylyltransferase catalyzes the conversion of PA into CDP-diacylglycerol. Fifth, CDP-diacylglycerol--glycerol-3-phosphate 3-phosphatidyltransferase synthesizes phosphatidylglycerophosphate (PGP). Sixth, phosphatidylglycerophosphatase and protein-tyrosine phosphatase dephosphorylates PGP to form phosphatidylglycerol (PG). Last, cardiolipin synthase catalyzes the synthesis of cardiolipin by transferring a phosphatidyl group from a second CDP-diacylglycerol to PG. It requires a divalent metal cation cofactor.

References
PMID 16678169, PMID 21173190, PMID 22409430, PMID 16460752, PMID 24549054, PMID 7772607, PMID 14702039, PMID 17974005